# Cardiolipin Biosynthesis CL(15:0/i-17:0/18:0/i-24:0) (SMP0663684)

Organism: Rattus norvegicus
Category: Metabolite Pathway / Metabolic
Propagated by homology from SMP0223171

## Summary
Cardiolipin (CL) is an important component of the inner mitochondrial membrane where it constitutes about 20% of the total lipid composition. It is essential for the optimal function of numerous enzymes that are involved in mitochondrial energy metabolism (Wikipedia). Cardiolipin biosynthesis occurs mainly in the mitochondria, but there also exists an alternative synthesis route for CDP-diacylglycerol that takes place in the endoplasmic reticulum. This second route may supplement this pathway. All membrane-localized enzymes are coloured dark green in the image. First, dihydroxyacetone phosphate (or glycerone phosphate) from glycolysis is used by the cytosolic enzyme glycerol-3-phosphate dehydrogenase [NAD(+)] to synthesize sn-glycerol 3-phosphate. Second, the mitochondrial outer membrane enzyme glycerol-3-phosphate acyltransferase esterifies an acyl-group to the sn-1 position of sn-glycerol 3-phosphate to form 1-acyl-sn-glycerol 3-phosphate (lysophosphatidic acid or LPA). Third, the enzyme 1-acyl-sn-glycerol-3-phosphate acyltransferase converts LPA into phosphatidic acid (PA or 1,2-diacyl-sn-glycerol 3-phosphate) by esterifying an acyl-group to the sn-2 position of the glycerol backbone. PA is then transferred to the inner mitochondrial membrane to continue cardiolipin synthesis. Fourth, magnesium-dependent phosphatidate cytidylyltransferase catalyzes the conversion of PA into CDP-diacylglycerol. Fifth, CDP-diacylglycerol--glycerol-3-phosphate 3-phosphatidyltransferase synthesizes phosphatidylglycerophosphate (PGP). Sixth, phosphatidylglycerophosphatase and protein-tyrosine phosphatase dephosphorylates PGP to form phosphatidylglycerol (PG). Last, cardiolipin synthase catalyzes the synthesis of cardiolipin by transferring a phosphatidyl group from a second CDP-diacylglycerol to PG. It requires a divalent metal cation cofactor.

## References
PMID 15057822, PMID 22673903, PMID 15489334, PMID 15632090